Model Exported from COBRA Toolbox (emilpaulitz/PCM): Lightreactions (part 3 of 70)
Organism: an organism or community that the file does not name
7 reactions and 125 genes.

- 2 H2O, water [chloroplast] + 4 H+, proton [chloroplast] + 4 Photon [chloroplast] + 2 Plastoquinone-9 [chloroplast] => O2, oxygen [chloroplast] + 2 Plastoquinol-9 [chloroplast] + 4 H+, proton [thylakoidLumen]. photosystem II (EC 1.10.3.9), encoded by (ATTanz_1_CG10540 and ATTanz_1_CG11450 and ATTanz_1_CG11570 and ATTanz_1_CG12230 and ATTanz_1_1G15490 and ATTanz_1_1G42390 and ATTanz_1_1G59910 and ATTanz_1_1G70640 and ATTanz_1_2G14190 and ATTanz_1_2G29960 and ATTanz_1_3G30260 and ATTanz_1_4G28350 and ATTanz_1_5G66040 and AtCg00070 and AtCg00080 and AtCg00220 and AtCg00270 and AtCg00300 and AtCg00550 and AtCg00560 and AtCg00570 and AtCg00580 and AtCg00690 and AtCg00700) or (ATTanz_1_CG10500 and ATTanz_1_CG11450 and ATTanz_1_CG11570 and ATTanz_1_CG12230 and ATTanz_1_1G15490 and ATTanz_1_1G42390 and ATTanz_1_1G59910 and ATTanz_1_1G70640 and ATTanz_1_2G14190 and ATTanz_1_2G29960 and ATTanz_1_3G30260 and ATTanz_1_4G28350 and ATTanz_1_5G66040 and AtCg00070 and AtCg00080 and AtCg00220 and AtCg00270 and AtCg00300 and AtCg00550 and AtCg00560 and AtCg00570 and AtCg00580 and AtCg00690 and AtCg00700) or (ATTanz_1_CG10590 and ATTanz_1_CG11350 and ATTanz_1_CG11570 and ATTanz_1_CG12230 and ATTanz_1_1G15490 and ATTanz_1_1G42390 and ATTanz_1_1G59910 and ATTanz_1_1G70640 and ATTanz_1_2G14190 and ATTanz_1_2G29960 and ATTanz_1_3G30260 and ATTanz_1_4G28350 and ATTanz_1_5G66040 and AtCg00070 and AtCg00080 and AtCg00220 and AtCg00270 and AtCg00300 and AtCg00550 and AtCg00560 and AtCg00570 and AtCg00580 and AtCg00690 and AtCg00700) or (ATTanz_1_CG10590 and ATTanz_1_CG11450 and ATTanz_1_CG11460 and ATTanz_1_CG12230 and ATTanz_1_1G15490 and ATTanz_1_1G42390 and ATTanz_1_1G59910 and ATTanz_1_1G70640 and ATTanz_1_2G14190 and ATTanz_1_2G29960 and ATTanz_1_3G30260 and ATTanz_1_4G28350 and ATTanz_1_5G66040 and AtCg00070 and AtCg00080 and AtCg00220 and AtCg00270 and AtCg00300 and AtCg00550 and AtCg00560 and AtCg00570 and AtCg00580 and AtCg00690 and AtCg00700) or (ATTanz_1_CG10540 and ATTanz_1_CG11350 and ATTanz_1_CG11570 and ATTanz_1_CG12230 and ATTanz_1_1G15490 and ATTanz_1_1G42390 and ATTanz_1_1G59910 and ATTanz_1_1G70640 and ATTanz_1_2G14190 and ATTanz_1_2G29960 and ATTanz_1_3G30260 and ATTanz_1_4G28350 and ATTanz_1_5G66040 and AtCg00070 and AtCg00080 and AtCg00220 and AtCg00270 and AtCg00300 and AtCg00550 and AtCg00560 and AtCg00570 and AtCg00580 and AtCg00690 and AtCg00700) or (ATTanz_1_CG10540 and ATTanz_1_CG11450 and ATTanz_1_CG11460 and ATTanz_1_CG12230 and ATTanz_1_1G15490 and ATTanz_1_1G42390 and ATTanz_1_1G59910 and ATTanz_1_1G70640 and ATTanz_1_2G14190 and ATTanz_1_2G29960 and ATTanz_1_3G30260 and ATTanz_1_4G28350 and ATTanz_1_5G66040 and AtCg00070 and AtCg00080 and AtCg00220 and AtCg00270 and AtCg00300 and AtCg00550 and AtCg00560 and AtCg00570 and AtCg00580 and AtCg00690 and AtCg00700) or (ATTanz_1_CG10430 and ATTanz_1_CG11450 and ATTanz_1_CG11570 and ATTanz_1_CG12230 and ATTanz_1_1G15490 and ATTanz_1_1G42390 and ATTanz_1_1G59910 and ATTanz_1_1G70640 and ATTanz_1_2G14190 and ATTanz_1_2G29960 and ATTanz_1_3G30260 and ATTanz_1_4G28350 and ATTanz_1_5G66040 and AtCg00070 and AtCg00080 and AtCg00220 and AtCg00270 and AtCg00300 and AtCg00550 and AtCg00560 and AtCg00570 and AtCg00580 and AtCg00690 and AtCg00700) or (ATTanz_1_CG10500 and ATTanz_1_CG11350 and ATTanz_1_CG11570 and ATTanz_1_CG12230 and ATTanz_1_1G15490 and ATTanz_1_1G42390 and ATTanz_1_1G59910 and ATTanz_1_1G70640 and ATTanz_1_2G14190 and ATTanz_1_2G29960 and ATTanz_1_3G30260 and ATTanz_1_4G28350 and ATTanz_1_5G66040 and AtCg00070 and AtCg00080 and AtCg00220 and AtCg00270 and AtCg00300 and AtCg00550 and AtCg00560 and AtCg00570 and AtCg00580 and AtCg00690 and AtCg00700) or (ATTanz_1_CG10590 and ATTanz_1_CG11250 and ATTanz_1_CG11570 and ATTanz_1_CG12230 and ATTanz_1_1G15490 and ATTanz_1_1G42390 and ATTanz_1_1G59910 and ATTanz_1_1G70640 and ATTanz_1_2G14190 and ATTanz_1_2G29960 and ATTanz_1_3G30260 and ATTanz_1_4G28350 and ATTanz_1_5G66040 and AtCg00070 and AtCg00080 and AtCg00220 and AtCg00270 and AtCg00300 and AtCg00550 and AtCg00560 and AtCg00570 and AtCg00580 and AtCg00690 and AtCg00700) or (ATTanz_1_CG10500 and ATTanz_1_CG11450 and ATTanz_1_CG11460 and ATTanz_1_CG12230 and ATTanz_1_1G15490 and ATTanz_1_1G42390 and ATTanz_1_1G59910 and ATTanz_1_1G70640 and ATTanz_1_2G14190 and ATTanz_1_2G29960 and ATTanz_1_3G30260 and ATTanz_1_4G28350 and ATTanz_1_5G66040 and AtCg00070 and AtCg00080 and AtCg00220 and AtCg00270 and AtCg00300 and AtCg00550 and AtCg00560 and AtCg00570 and AtCg00580 and AtCg00690 and AtCg00700) or (ATTanz_1_CG10590 and ATTanz_1_CG11360 and ATTanz_1_CG11450 and ATTanz_1_CG12230 and ATTanz_1_1G15490 and ATTanz_1_1G42390 and ATTanz_1_1G59910 and ATTanz_1_1G70640 and ATTanz_1_2G14190 and ATTanz_1_2G29960 and ATTanz_1_3G30260 and ATTanz_1_4G28350 and ATTanz_1_5G66040 and AtCg00070 and AtCg00080 and AtCg00220 and AtCg00270 and AtCg00300 and AtCg00550 and AtCg00560 and AtCg00570 and AtCg00580 and AtCg00690 and AtCg00700) or (ATTanz_1_CG10590 and ATTanz_1_CG11350 and ATTanz_1_CG11460 and ATTanz_1_CG12230 and ATTanz_1_1G15490 and ATTanz_1_1G42390 and ATTanz_1_1G59910 and ATTanz_1_1G70640 and ATTanz_1_2G14190 and ATTanz_1_2G29960 and ATTanz_1_3G30260 and ATTanz_1_4G28350 and ATTanz_1_5G66040 and AtCg00070 and AtCg00080 and AtCg00220 and AtCg00270 and AtCg00300 and AtCg00550 and AtCg00560 and AtCg00570 and AtCg00580 and AtCg00690 and AtCg00700) or (ATTanz_1_CG10540 and ATTanz_1_CG11250 and ATTanz_1_CG11570 and ATTanz_1_CG12230 and ATTanz_1_1G15490 and ATTanz_1_1G42390 and ATTanz_1_1G59910 and ATTanz_1_1G70640 and ATTanz_1_2G14190 and ATTanz_1_2G29960 and ATTanz_1_3G30260 and ATTanz_1_4G28350 and ATTanz_1_5G66040 and AtCg00070 and AtCg00080 and AtCg00220 and AtCg00270 and AtCg00300 and AtCg00550 and AtCg00560 and AtCg00570 and AtCg00580 and AtCg00690 and AtCg00700) or (ATTanz_1_CG10540 and ATTanz_1_CG11360 and ATTanz_1_CG11450 and ATTanz_1_CG12230 and ATTanz_1_1G15490 and ATTanz_1_1G42390 and ATTanz_1_1G59910 and ATTanz_1_1G70640 and ATTanz_1_2G14190 and ATTanz_1_2G29960 and ATTanz_1_3G30260 and ATTanz_1_4G28350 and ATTanz_1_5G66040 and AtCg00070 and AtCg00080 and AtCg00220 and AtCg00270 and AtCg00300 and AtCg00550 and AtCg00560 and AtCg00570 and AtCg00580 and AtCg00690 and AtCg00700) or (ATTanz_1_CG10540 and ATTanz_1_CG11350 and ATTanz_1_CG11460 and ATTanz_1_CG12230 and ATTanz_1_1G15490 and ATTanz_1_1G42390 and ATTanz_1_1G59910 and ATTanz_1_1G70640 and ATTanz_1_2G14190 and ATTanz_1_2G29960 and ATTanz_1_3G30260 and ATTanz_1_4G28350 and ATTanz_1_5G66040 and AtCg00070 and AtCg00080 and AtCg00220 and AtCg00270 and AtCg00300 and AtCg00550 and AtCg00560 and AtCg00570 and AtCg00580 and AtCg00690 and AtCg00700) or (ATTanz_1_CG10430 and ATTanz_1_CG11350 and ATTanz_1_CG11570 and ATTanz_1_CG12230 and ATTanz_1_1G15490 and ATTanz_1_1G42390 and ATTanz_1_1G59910 and ATTanz_1_1G70640 and ATTanz_1_2G14190 and ATTanz_1_2G29960 and ATTanz_1_3G30260 and ATTanz_1_4G28350 and ATTanz_1_5G66040 and AtCg00070 and AtCg00080 and AtCg00220 and AtCg00270 and AtCg00300 and AtCg00550 and AtCg00560 and AtCg00570 and AtCg00580 and AtCg00690 and AtCg00700) or (ATTanz_1_CG10430 and ATTanz_1_CG11450 and ATTanz_1_CG11460 and ATTanz_1_CG12230 and ATTanz_1_1G15490 and ATTanz_1_1G42390 and ATTanz_1_1G59910 and ATTanz_1_1G70640 and ATTanz_1_2G14190 and ATTanz_1_2G29960 and ATTanz_1_3G30260 and ATTanz_1_4G28350 and ATTanz_1_5G66040 and AtCg00070 and AtCg00080 and AtCg00220 and AtCg00270 and AtCg00300 and AtCg00550 and AtCg00560 and AtCg00570 and AtCg00580 and AtCg00690 and AtCg00700) or (ATTanz_1_CG10500 and ATTanz_1_CG11250 and ATTanz_1_CG11570 and ATTanz_1_CG12230 and ATTanz_1_1G15490 and ATTanz_1_1G42390 and ATTanz_1_1G59910 and ATTanz_1_1G70640 and ATTanz_1_2G14190 and ATTanz_1_2G29960 and ATTanz_1_3G30260 and ATTanz_1_4G28350 and ATTanz_1_5G66040 and AtCg00070 and AtCg00080 and AtCg00220 and AtCg00270 and AtCg00300 and AtCg00550 and AtCg00560 and AtCg00570 and AtCg00580 and AtCg00690 and AtCg00700) or (ATTanz_1_CG10590 and ATTanz_1_CG11150 and ATTanz_1_CG11570 and ATTanz_1_CG12230 and ATTanz_1_1G15490 and ATTanz_1_1G42390 and ATTanz_1_1G59910 and ATTanz_1_1G70640 and ATTanz_1_2G14190 and ATTanz_1_2G29960 and ATTanz_1_3G30260 and ATTanz_1_4G28350 and ATTanz_1_5G66040 and AtCg00070 and AtCg00080 and AtCg00220 and AtCg00270 and AtCg00300 and AtCg00550 and AtCg00560 and AtCg00570 and AtCg00580 and AtCg00690 and AtCg00700) or (ATTanz_1_CG10500 and ATTanz_1_CG11360 and ATTanz_1_CG11450 and ATTanz_1_CG12230 and ATTanz_1_1G15490 and ATTanz_1_1G42390 and ATTanz_1_1G59910 and ATTanz_1_1G70640 and ATTanz_1_2G14190 and ATTanz_1_2G29960 and ATTanz_1_3G30260 and ATTanz_1_4G28350 and ATTanz_1_5G66040 and AtCg00070 and AtCg00080 and AtCg00220 and AtCg00270 and AtCg00300 and AtCg00550 and AtCg00560 and AtCg00570 and AtCg00580 and AtCg00690 and AtCg00700) or (ATTanz_1_CG10500 and ATTanz_1_CG11350 and ATTanz_1_CG11460 and ATTanz_1_CG12230 and ATTanz_1_1G15490 and ATTanz_1_1G42390 and ATTanz_1_1G59910 and ATTanz_1_1G70640 and ATTanz_1_2G14190 and ATTanz_1_2G29960 and ATTanz_1_3G30260 and ATTanz_1_4G28350 and ATTanz_1_5G66040 and AtCg00070 and AtCg00080 and AtCg00220 and AtCg00270 and AtCg00300 and AtCg00550 and AtCg00560 and AtCg00570 and AtCg00580 and AtCg00690 and AtCg00700) or (ATTanz_1_CG10590 and ATTanz_1_CG11350 and ATTanz_1_CG11360 and ATTanz_1_CG12230 and ATTanz_1_1G15490 and ATTanz_1_1G42390 and ATTanz_1_1G59910 and ATTanz_1_1G70640 and ATTanz_1_2G14190 and ATTanz_1_2G29960 and ATTanz_1_3G30260 and ATTanz_1_4G28350 and ATTanz_1_5G66040 and AtCg00070 and AtCg00080 and AtCg00220 and AtCg00270 and AtCg00300 and AtCg00550 and AtCg00560 and AtCg00570 and AtCg00580 and AtCg00690 and AtCg00700) or (ATTanz_1_CG10590 and ATTanz_1_CG11260 and ATTanz_1_CG11450 and ATTanz_1_CG12230 and ATTanz_1_1G15490 and ATTanz_1_1G42390 and ATTanz_1_1G59910 and ATTanz_1_1G70640 and ATTanz_1_2G14190 and ATTanz_1_2G29960 and ATTanz_1_3G30260 and ATTanz_1_4G28350 and ATTanz_1_5G66040 and AtCg00070 and AtCg00080 and AtCg00220 and AtCg00270 and AtCg00300 and AtCg00550 and AtCg00560 and AtCg00570 and AtCg00580 and AtCg00690 and AtCg00700) or (ATTanz_1_CG10590 and ATTanz_1_CG11250 and ATTanz_1_CG11460 and ATTanz_1_CG12230 and ATTanz_1_1G15490 and ATTanz_1_1G42390 and ATTanz_1_1G59910 and ATTanz_1_1G70640 and ATTanz_1_2G14190 and ATTanz_1_2G29960 and ATTanz_1_3G30260 and ATTanz_1_4G28350 and ATTanz_1_5G66040 and AtCg00070 and AtCg00080 and AtCg00220 and AtCg00270 and AtCg00300 and AtCg00550 and AtCg00560 and AtCg00570 and AtCg00580 and AtCg00690 and AtCg00700) or (ATTanz_1_CG10540 and ATTanz_1_CG11150 and ATTanz_1_CG11570 and ATTanz_1_CG12230 and ATTanz_1_1G15490 and ATTanz_1_1G42390 and ATTanz_1_1G59910 and ATTanz_1_1G70640 and ATTanz_1_2G14190 and ATTanz_1_2G29960 and ATTanz_1_3G30260 and ATTanz_1_4G28350 and ATTanz_1_5G66040 and AtCg00070 and AtCg00080 and AtCg00220 and AtCg00270 and AtCg00300 and AtCg00550 and AtCg00560 and AtCg00570 and AtCg00580 and AtCg00690 and AtCg00700) or (ATTanz_1_CG10540 and ATTanz_1_CG11350 and ATTanz_1_CG11360 and ATTanz_1_CG12230 and ATTanz_1_1G15490 and ATTanz_1_1G42390 and ATTanz_1_1G59910 and ATTanz_1_1G70640 and ATTanz_1_2G14190 and ATTanz_1_2G29960 and ATTanz_1_3G30260 and ATTanz_1_4G28350 and ATTanz_1_5G66040 and AtCg00070 and AtCg00080 and AtCg00220 and AtCg00270 and AtCg00300 and AtCg00550 and AtCg00560 and AtCg00570 and AtCg00580 and AtCg00690 and AtCg00700) or (ATTanz_1_CG10540 and ATTanz_1_CG11260 and ATTanz_1_CG11450 and ATTanz_1_CG12230 and ATTanz_1_1G15490 and ATTanz_1_1G42390 and ATTanz_1_1G59910 and ATTanz_1_1G70640 and ATTanz_1_2G14190 and ATTanz_1_2G29960 and ATTanz_1_3G30260 and ATTanz_1_4G28350 and ATTanz_1_5G66040 and AtCg00070 and AtCg00080 and AtCg00220 and AtCg00270 and AtCg00300 and AtCg00550 and AtCg00560 and AtCg00570 and AtCg00580 and AtCg00690 and AtCg00700) or (ATTanz_1_CG10540 and ATTanz_1_CG11250 and ATTanz_1_CG11460 and ATTanz_1_CG12230 and ATTanz_1_1G15490 and ATTanz_1_1G42390 and ATTanz_1_1G59910 and ATTanz_1_1G70640 and ATTanz_1_2G14190 and ATTanz_1_2G29960 and ATTanz_1_3G30260 and ATTanz_1_4G28350 and ATTanz_1_5G66040 and AtCg00070 and AtCg00080 and AtCg00220 and AtCg00270 and AtCg00300 and AtCg00550 and AtCg00560 and AtCg00570 and AtCg00580 and AtCg00690 and AtCg00700) or (ATTanz_1_CG10430 and ATTanz_1_CG11250 and ATTanz_1_CG11570 and ATTanz_1_CG12230 and ATTanz_1_1G15490 and ATTanz_1_1G42390 and ATTanz_1_1G59910 and ATTanz_1_1G70640 and ATTanz_1_2G14190 and ATTanz_1_2G29960 and ATTanz_1_3G30260 and ATTanz_1_4G28350 and ATTanz_1_5G66040 and AtCg00070 and AtCg00080 and AtCg00220 and AtCg00270 and AtCg00300 and AtCg00550 and AtCg00560 and AtCg00570 and AtCg00580 and AtCg00690 and AtCg00700) or (ATTanz_1_CG10430 and ATTanz_1_CG11360 and ATTanz_1_CG11450 and ATTanz_1_CG12230 and ATTanz_1_1G15490 and ATTanz_1_1G42390 and ATTanz_1_1G59910 and ATTanz_1_1G70640 and ATTanz_1_2G14190 and ATTanz_1_2G29960 and ATTanz_1_3G30260 and ATTanz_1_4G28350 and ATTanz_1_5G66040 and AtCg00070 and AtCg00080 and AtCg00220 and AtCg00270 and AtCg00300 and AtCg00550 and AtCg00560 and AtCg00570 and AtCg00580 and AtCg00690 and AtCg00700) or (ATTanz_1_CG10430 and ATTanz_1_CG11350 and ATTanz_1_CG11460 and ATTanz_1_CG12230 and ATTanz_1_1G15490 and ATTanz_1_1G42390 and ATTanz_1_1G59910 and ATTanz_1_1G70640 and ATTanz_1_2G14190 and ATTanz_1_2G29960 and ATTanz_1_3G30260 and ATTanz_1_4G28350 and ATTanz_1_5G66040 and AtCg00070 and AtCg00080 and AtCg00220 and AtCg00270 and AtCg00300 and AtCg00550 and AtCg00560 and AtCg00570 and AtCg00580 and AtCg00690 and AtCg00700) or (ATTanz_1_CG10500 and ATTanz_1_CG11150 and ATTanz_1_CG11570 and ATTanz_1_CG12230 and ATTanz_1_1G15490 and ATTanz_1_1G42390 and ATTanz_1_1G59910 and ATTanz_1_1G70640 and ATTanz_1_2G14190 and ATTanz_1_2G29960 and ATTanz_1_3G30260 and ATTanz_1_4G28350 and ATTanz_1_5G66040 and AtCg00070 and AtCg00080 and AtCg00220 and AtCg00270 and AtCg00300 and AtCg00550 and AtCg00560 and AtCg00570 and AtCg00580 and AtCg00690 and AtCg00700) or (ATTanz_1_CG10500 and ATTanz_1_CG11350 and ATTanz_1_CG11360 and ATTanz_1_CG12230 and ATTanz_1_1G15490 and ATTanz_1_1G42390 and ATTanz_1_1G59910 and ATTanz_1_1G70640 and ATTanz_1_2G14190 and ATTanz_1_2G29960 and ATTanz_1_3G30260 and ATTanz_1_4G28350 and ATTanz_1_5G66040 and AtCg00070 and AtCg00080 and AtCg00220 and AtCg00270 and AtCg00300 and AtCg00550 and AtCg00560 and AtCg00570 and AtCg00580 and AtCg00690 and AtCg00700) or (ATTanz_1_CG10500 and ATTanz_1_CG11260 and ATTanz_1_CG11450 and ATTanz_1_CG12230 and ATTanz_1_1G15490 and ATTanz_1_1G42390 and ATTanz_1_1G59910 and ATTanz_1_1G70640 and ATTanz_1_2G14190 and ATTanz_1_2G29960 and ATTanz_1_3G30260 and ATTanz_1_4G28350 and ATTanz_1_5G66040 and AtCg00070 and AtCg00080 and AtCg00220 and AtCg00270 and AtCg00300 and AtCg00550 and AtCg00560 and AtCg00570 and AtCg00580 and AtCg00690 and AtCg00700) or (ATTanz_1_CG10500 and ATTanz_1_CG11250 and ATTanz_1_CG11460 and ATTanz_1_CG12230 and ATTanz_1_1G15490 and ATTanz_1_1G42390 and ATTanz_1_1G59910 and ATTanz_1_1G70640 and ATTanz_1_2G14190 and ATTanz_1_2G29960 and ATTanz_1_3G30260 and ATTanz_1_4G28350 and ATTanz_1_5G66040 and AtCg00070 and AtCg00080 and AtCg00220 and AtCg00270 and AtCg00300 and AtCg00550 and AtCg00560 and AtCg00570 and AtCg00580 and AtCg00690 and AtCg00700) or (ATTanz_1_CG10590 and ATTanz_1_CG11260 and ATTanz_1_CG11350 and ATTanz_1_CG12230 and ATTanz_1_1G15490 and ATTanz_1_1G42390 and ATTanz_1_1G59910 and ATTanz_1_1G70640 and ATTanz_1_2G14190 and ATTanz_1_2G29960 and ATTanz_1_3G30260 and ATTanz_1_4G28350 and ATTanz_1_5G66040 and AtCg00070 and AtCg00080 and AtCg00220 and AtCg00270 and AtCg00300 and AtCg00550 and AtCg00560 and AtCg00570 and AtCg00580 and AtCg00690 and AtCg00700) or (ATTanz_1_CG10590 and ATTanz_1_CG11250 and ATTanz_1_CG11360 and ATTanz_1_CG12230 and ATTanz_1_1G15490 and ATTanz_1_1G42390 and ATTanz_1_1G59910 and ATTanz_1_1G70640 and ATTanz_1_2G14190 and ATTanz_1_2G29960 and ATTanz_1_3G30260 and ATTanz_1_4G28350 and ATTanz_1_5G66040 and AtCg00070 and AtCg00080 and AtCg00220 and AtCg00270 and AtCg00300 and AtCg00550 and AtCg00560 and AtCg00570 and AtCg00580 and AtCg00690 and AtCg00700) or (ATTanz_1_CG10590 and ATTanz_1_CG11160 and ATTanz_1_CG11450 and ATTanz_1_CG12230 and ATTanz_1_1G15490 and ATTanz_1_1G42390 and ATTanz_1_1G59910 and ATTanz_1_1G70640 and ATTanz_1_2G14190 and ATTanz_1_2G29960 and ATTanz_1_3G30260 and ATTanz_1_4G28350 and ATTanz_1_5G66040 and AtCg00070 and AtCg00080 and AtCg00220 and AtCg00270 and AtCg00300 and AtCg00550 and AtCg00560 and AtCg00570 and AtCg00580 and AtCg00690 and AtCg00700) or (ATTanz_1_CG10590 and ATTanz_1_CG11150 and ATTanz_1_CG11460 and ATTanz_1_CG12230 and ATTanz_1_1G15490 and ATTanz_1_1G42390 and ATTanz_1_1G59910 and ATTanz_1_1G70640 and ATTanz_1_2G14190 and ATTanz_1_2G29960 and ATTanz_1_3G30260 and ATTanz_1_4G28350 and ATTanz_1_5G66040 and AtCg00070 and AtCg00080 and AtCg00220 and AtCg00270 and AtCg00300 and AtCg00550 and AtCg00560 and AtCg00570 and AtCg00580 and AtCg00690 and AtCg00700) or (ATTanz_1_CG10590 and ATTanz_1_CG11030 and ATTanz_1_CG11570 and ATTanz_1_CG12230 and ATTanz_1_1G15490 and ATTanz_1_1G42390 and ATTanz_1_1G59910 and ATTanz_1_1G70640 and ATTanz_1_2G14190 and ATTanz_1_2G29960 and ATTanz_1_3G30260 and ATTanz_1_4G28350 and ATTanz_1_5G66040 and AtCg00070 and AtCg00080 and AtCg00220 and AtCg00270 and AtCg00300 and AtCg00550 and AtCg00560 and AtCg00570 and AtCg00580 and AtCg00690 and AtCg00700) or (ATTanz_1_CG10540 and ATTanz_1_CG11260 and ATTanz_1_CG11350 and ATTanz_1_CG12230 and ATTanz_1_1G15490 and ATTanz_1_1G42390 and ATTanz_1_1G59910 and ATTanz_1_1G70640 and ATTanz_1_2G14190 and ATTanz_1_2G29960 and ATTanz_1_3G30260 and ATTanz_1_4G28350 and ATTanz_1_5G66040 and AtCg00070 and AtCg00080 and AtCg00220 and AtCg00270 and AtCg00300 and AtCg00550 and AtCg00560 and AtCg00570 and AtCg00580 and AtCg00690 and AtCg00700) or (ATTanz_1_CG10540 and ATTanz_1_CG11250 and ATTanz_1_CG11360 and ATTanz_1_CG12230 and ATTanz_1_1G15490 and ATTanz_1_1G42390 and ATTanz_1_1G59910 and ATTanz_1_1G70640 and ATTanz_1_2G14190 and ATTanz_1_2G29960 and ATTanz_1_3G30260 and ATTanz_1_4G28350 and ATTanz_1_5G66040 and AtCg00070 and AtCg00080 and AtCg00220 and AtCg00270 and AtCg00300 and AtCg00550 and AtCg00560 and AtCg00570 and AtCg00580 and AtCg00690 and AtCg00700) or (ATTanz_1_CG10540 and ATTanz_1_CG11160 and ATTanz_1_CG11450 and ATTanz_1_CG12230 and ATTanz_1_1G15490 and ATTanz_1_1G42390 and ATTanz_1_1G59910 and ATTanz_1_1G70640 and ATTanz_1_2G14190 and ATTanz_1_2G29960 and ATTanz_1_3G30260 and ATTanz_1_4G28350 and ATTanz_1_5G66040 and AtCg00070 and AtCg00080 and AtCg00220 and AtCg00270 and AtCg00300 and AtCg00550 and AtCg00560 and AtCg00570 and AtCg00580 and AtCg00690 and AtCg00700) or (ATTanz_1_CG10540 and ATTanz_1_CG11150 and ATTanz_1_CG11460 and ATTanz_1_CG12230 and ATTanz_1_1G15490 and ATTanz_1_1G42390 and ATTanz_1_1G59910 and ATTanz_1_1G70640 and ATTanz_1_2G14190 and ATTanz_1_2G29960 and ATTanz_1_3G30260 and ATTanz_1_4G28350 and ATTanz_1_5G66040 and AtCg00070 and AtCg00080 and AtCg00220 and AtCg00270 and AtCg00300 and AtCg00550 and AtCg00560 and AtCg00570 and AtCg00580 and AtCg00690 and AtCg00700) or (ATTanz_1_CG10430 and ATTanz_1_CG11150 and ATTanz_1_CG11570 and ATTanz_1_CG12230 and ATTanz_1_1G15490 and ATTanz_1_1G42390 and ATTanz_1_1G59910 and ATTanz_1_1G70640 and ATTanz_1_2G14190 and ATTanz_1_2G29960 and ATTanz_1_3G30260 and ATTanz_1_4G28350 and ATTanz_1_5G66040 and AtCg00070 and AtCg00080 and AtCg00220 and AtCg00270 and AtCg00300 and AtCg00550 and AtCg00560 and AtCg00570 and AtCg00580 and AtCg00690 and AtCg00700) or (ATTanz_1_CG10540 and ATTanz_1_CG11030 and ATTanz_1_CG11570 and ATTanz_1_CG12230 and ATTanz_1_1G15490 and ATTanz_1_1G42390 and ATTanz_1_1G59910 and ATTanz_1_1G70640 and ATTanz_1_2G14190 and ATTanz_1_2G29960 and ATTanz_1_3G30260 and ATTanz_1_4G28350 and ATTanz_1_5G66040 and AtCg00070 and AtCg00080 and AtCg00220 and AtCg00270 and AtCg00300 and AtCg00550 and AtCg00560 and AtCg00570 and AtCg00580 and AtCg00690 and AtCg00700) or (ATTanz_1_CG10430 and ATTanz_1_CG11350 and ATTanz_1_CG11360 and ATTanz_1_CG12230 and ATTanz_1_1G15490 and ATTanz_1_1G42390 and ATTanz_1_1G59910 and ATTanz_1_1G70640 and ATTanz_1_2G14190 and ATTanz_1_2G29960 and ATTanz_1_3G30260 and ATTanz_1_4G28350 and ATTanz_1_5G66040 and AtCg00070 and AtCg00080 and AtCg00220 and AtCg00270 and AtCg00300 and AtCg00550 and AtCg00560 and AtCg00570 and AtCg00580 and AtCg00690 and AtCg00700) or (ATTanz_1_CG10430 and ATTanz_1_CG11260 and ATTanz_1_CG11450 and ATTanz_1_CG12230 and ATTanz_1_1G15490 and ATTanz_1_1G42390 and ATTanz_1_1G59910 and ATTanz_1_1G70640 and ATTanz_1_2G14190 and ATTanz_1_2G29960 and ATTanz_1_3G30260 and ATTanz_1_4G28350 and ATTanz_1_5G66040 and AtCg00070 and AtCg00080 and AtCg00220 and AtCg00270 and AtCg00300 and AtCg00550 and AtCg00560 and AtCg00570 and AtCg00580 and AtCg00690 and AtCg00700) or (ATTanz_1_CG10430 and ATTanz_1_CG11250 and ATTanz_1_CG11460 and ATTanz_1_CG12230 and ATTanz_1_1G15490 and ATTanz_1_1G42390 and ATTanz_1_1G59910 and ATTanz_1_1G70640 and ATTanz_1_2G14190 and ATTanz_1_2G29960 and ATTanz_1_3G30260 and ATTanz_1_4G28350 and ATTanz_1_5G66040 and AtCg00070 and AtCg00080 and AtCg00220 and AtCg00270 and AtCg00300 and AtCg00550 and AtCg00560 and AtCg00570 and AtCg00580 and AtCg00690 and AtCg00700) or (ATTanz_1_CG10500 and ATTanz_1_CG11260 and ATTanz_1_CG11350 and ATTanz_1_CG12230 and ATTanz_1_1G15490 and ATTanz_1_1G42390 and ATTanz_1_1G59910 and ATTanz_1_1G70640 and ATTanz_1_2G14190 and ATTanz_1_2G29960 and ATTanz_1_3G30260 and ATTanz_1_4G28350 and ATTanz_1_5G66040 and AtCg00070 and AtCg00080 and AtCg00220 and AtCg00270 and AtCg00300 and AtCg00550 and AtCg00560 and AtCg00570 and AtCg00580 and AtCg00690 and AtCg00700) or (ATTanz_1_CG10500 and ATTanz_1_CG11250 and ATTanz_1_CG11360 and ATTanz_1_CG12230 and ATTanz_1_1G15490 and ATTanz_1_1G42390 and ATTanz_1_1G59910 and ATTanz_1_1G70640 and ATTanz_1_2G14190 and ATTanz_1_2G29960 and ATTanz_1_3G30260 and ATTanz_1_4G28350 and ATTanz_1_5G66040 and AtCg00070 and AtCg00080 and AtCg00220 and AtCg00270 and AtCg00300 and AtCg00550 and AtCg00560 and AtCg00570 and AtCg00580 and AtCg00690 and AtCg00700) or (ATTanz_1_CG10500 and ATTanz_1_CG11160 and ATTanz_1_CG11450 and ATTanz_1_CG12230 and ATTanz_1_1G15490 and ATTanz_1_1G42390 and ATTanz_1_1G59910 and ATTanz_1_1G70640 and ATTanz_1_2G14190 and ATTanz_1_2G29960 and ATTanz_1_3G30260 and ATTanz_1_4G28350 and ATTanz_1_5G66040 and AtCg00070 and AtCg00080 and AtCg00220 and AtCg00270 and AtCg00300 and AtCg00550 and AtCg00560 and AtCg00570 and AtCg00580 and AtCg00690 and AtCg00700) or (ATTanz_1_CG10500 and ATTanz_1_CG11150 and ATTanz_1_CG11460 and ATTanz_1_CG12230 and ATTanz_1_1G15490 and ATTanz_1_1G42390 and ATTanz_1_1G59910 and ATTanz_1_1G70640 and ATTanz_1_2G14190 and ATTanz_1_2G29960 and ATTanz_1_3G30260 and ATTanz_1_4G28350 and ATTanz_1_5G66040 and AtCg00070 and AtCg00080 and AtCg00220 and AtCg00270 and AtCg00300 and AtCg00550 and AtCg00560 and AtCg00570 and AtCg00580 and AtCg00690 and AtCg00700) or (ATTanz_1_CG10590 and ATTanz_1_CG11250 and ATTanz_1_CG11260 and ATTanz_1_CG12230 and ATTanz_1_1G15490 and ATTanz_1_1G42390 and ATTanz_1_1G59910 and ATTanz_1_1G70640 and ATTanz_1_2G14190 and ATTanz_1_2G29960 and ATTanz_1_3G30260 and ATTanz_1_4G28350 and ATTanz_1_5G66040 and AtCg00070 and AtCg00080 and AtCg00220 and AtCg00270 and AtCg00300 and AtCg00550 and AtCg00560 and AtCg00570 and AtCg00580 and AtCg00690 and AtCg00700) or (ATTanz_1_CG10590 and ATTanz_1_CG11160 and ATTanz_1_CG11350 and ATTanz_1_CG12230 and ATTanz_1_1G15490 and ATTanz_1_1G42390 and ATTanz_1_1G59910 and ATTanz_1_1G70640 and ATTanz_1_2G14190 and ATTanz_1_2G29960 and ATTanz_1_3G30260 and ATTanz_1_4G28350 and ATTanz_1_5G66040 and AtCg00070 and AtCg00080 and AtCg00220 and AtCg00270 and AtCg00300 and AtCg00550 and AtCg00560 and AtCg00570 and AtCg00580 and AtCg00690 and AtCg00700) or (ATTanz_1_CG10590 and ATTanz_1_CG11150 and ATTanz_1_CG11360 and ATTanz_1_CG12230 and ATTanz_1_1G15490 and ATTanz_1_1G42390 and ATTanz_1_1G59910 and ATTanz_1_1G70640 and ATTanz_1_2G14190 and ATTanz_1_2G29960 and ATTanz_1_3G30260 and ATTanz_1_4G28350 and ATTanz_1_5G66040 and AtCg00070 and AtCg00080 and AtCg00220 and AtCg00270 and AtCg00300 and AtCg00550 and AtCg00560 and AtCg00570 and AtCg00580 and AtCg00690 and AtCg00700) or (ATTanz_1_CG10500 and ATTanz_1_CG11030 and ATTanz_1_CG11570 and ATTanz_1_CG12230 and ATTanz_1_1G15490 and ATTanz_1_1G42390 and ATTanz_1_1G59910 and ATTanz_1_1G70640 and ATTanz_1_2G14190 and ATTanz_1_2G29960 and ATTanz_1_3G30260 and ATTanz_1_4G28350 and ATTanz_1_5G66040 and AtCg00070 and AtCg00080 and AtCg00220 and AtCg00270 and AtCg00300 and AtCg00550 and AtCg00560 and AtCg00570 and AtCg00580 and AtCg00690 and AtCg00700) or (ATTanz_1_CG10590 and ATTanz_1_CG10930 and ATTanz_1_CG11570 and ATTanz_1_CG12230 and ATTanz_1_1G15490 and ATTanz_1_1G42390 and ATTanz_1_1G59910 and ATTanz_1_1G70640 and ATTanz_1_2G14190 and ATTanz_1_2G29960 and ATTanz_1_3G30260 and ATTanz_1_4G28350 and ATTanz_1_5G66040 and AtCg00070 and AtCg00080 and AtCg00220 and AtCg00270 and AtCg00300 and AtCg00550 and AtCg00560 and AtCg00570 and AtCg00580 and AtCg00690 and AtCg00700) or (ATTanz_1_CG10590 and ATTanz_1_CG11040 and ATTanz_1_CG11450 and ATTanz_1_CG12230 and ATTanz_1_1G15490 and ATTanz_1_1G42390 and ATTanz_1_1G59910 and ATTanz_1_1G70640 and ATTanz_1_2G14190 and ATTanz_1_2G29960 and ATTanz_1_3G30260 and ATTanz_1_4G28350 and ATTanz_1_5G66040 and AtCg00070 and AtCg00080 and AtCg00220 and AtCg00270 and AtCg00300 and AtCg00550 and AtCg00560 and AtCg00570 and AtCg00580 and AtCg00690 and AtCg00700) or (ATTanz_1_CG10590 and ATTanz_1_CG11030 and ATTanz_1_CG11460 and ATTanz_1_CG12230 and ATTanz_1_1G15490 and ATTanz_1_1G42390 and ATTanz_1_1G59910 and ATTanz_1_1G70640 and ATTanz_1_2G14190 and ATTanz_1_2G29960 and ATTanz_1_3G30260 and ATTanz_1_4G28350 and ATTanz_1_5G66040 and AtCg00070 and AtCg00080 and AtCg00220 and AtCg00270 and AtCg00300 and AtCg00550 and AtCg00560 and AtCg00570 and AtCg00580 and AtCg00690 and AtCg00700) or (ATTanz_1_CG10540 and ATTanz_1_CG11250 and ATTanz_1_CG11260 and ATTanz_1_CG12230 and ATTanz_1_1G15490 and ATTanz_1_1G42390 and ATTanz_1_1G59910 and ATTanz_1_1G70640 and ATTanz_1_2G14190 and ATTanz_1_2G29960 and ATTanz_1_3G30260 and ATTanz_1_4G28350 and ATTanz_1_5G66040 and AtCg00070 and AtCg00080 and AtCg00220 and AtCg00270 and AtCg00300 and AtCg00550 and AtCg00560 and AtCg00570 and AtCg00580 and AtCg00690 and AtCg00700) or (ATTanz_1_CG10540 and ATTanz_1_CG11160 and ATTanz_1_CG11350 and ATTanz_1_CG12230 and ATTanz_1_1G15490 and ATTanz_1_1G42390 and ATTanz_1_1G59910 and ATTanz_1_1G70640 and ATTanz_1_2G14190 and ATTanz_1_2G29960 and ATTanz_1_3G30260 and ATTanz_1_4G28350 and ATTanz_1_5G66040 and AtCg00070 and AtCg00080 and AtCg00220 and AtCg00270 and AtCg00300 and AtCg00550 and AtCg00560 and AtCg00570 and AtCg00580 and AtCg00690 and AtCg00700) or (ATTanz_1_CG10540 and ATTanz_1_CG11150 and ATTanz_1_CG11360 and ATTanz_1_CG12230 and ATTanz_1_1G15490 and ATTanz_1_1G42390 and ATTanz_1_1G59910 and ATTanz_1_1G70640 and ATTanz_1_2G14190 and ATTanz_1_2G29960 and ATTanz_1_3G30260 and ATTanz_1_4G28350 and ATTanz_1_5G66040 and AtCg00070 and AtCg00080 and AtCg00220 and AtCg00270 and AtCg00300 and AtCg00550 and AtCg00560 and AtCg00570 and AtCg00580 and AtCg00690 and AtCg00700) or (ATTanz_1_CG10540 and ATTanz_1_CG10930 and ATTanz_1_CG11570 and ATTanz_1_CG12230 and ATTanz_1_1G15490 and ATTanz_1_1G42390 and ATTanz_1_1G59910 and ATTanz_1_1G70640 and ATTanz_1_2G14190 and ATTanz_1_2G29960 and ATTanz_1_3G30260 and ATTanz_1_4G28350 and ATTanz_1_5G66040 and AtCg00070 and AtCg00080 and AtCg00220 and AtCg00270 and AtCg00300 and AtCg00550 and AtCg00560 and AtCg00570 and AtCg00580 and AtCg00690 and AtCg00700) or (ATTanz_1_CG10430 and ATTanz_1_CG11260 and ATTanz_1_CG11350 and ATTanz_1_CG12230 and ATTanz_1_1G15490 and ATTanz_1_1G42390 and ATTanz_1_1G59910 and ATTanz_1_1G70640 and ATTanz_1_2G14190 and ATTanz_1_2G29960 and ATTanz_1_3G30260 and ATTanz_1_4G28350 and ATTanz_1_5G66040 and AtCg00070 and AtCg00080 and AtCg00220 and AtCg00270 and AtCg00300 and AtCg00550 and AtCg00560 and AtCg00570 and AtCg00580 and AtCg00690 and AtCg00700) or (ATTanz_1_CG10430 and ATTanz_1_CG11250 and ATTanz_1_CG11360 and ATTanz_1_CG12230 and ATTanz_1_1G15490 and ATTanz_1_1G42390 and ATTanz_1_1G59910 and ATTanz_1_1G70640 and ATTanz_1_2G14190 and ATTanz_1_2G29960 and ATTanz_1_3G30260 and ATTanz_1_4G28350 and ATTanz_1_5G66040 and AtCg00070 and AtCg00080 and AtCg00220 and AtCg00270 and AtCg00300 and AtCg00550 and AtCg00560 and AtCg00570 and AtCg00580 and AtCg00690 and AtCg00700) or (ATTanz_1_CG10430 and ATTanz_1_CG11160 and ATTanz_1_CG11450 and ATTanz_1_CG12230 and ATTanz_1_1G15490 and ATTanz_1_1G42390 and ATTanz_1_1G59910 and ATTanz_1_1G70640 and ATTanz_1_2G14190 and ATTanz_1_2G29960 and ATTanz_1_3G30260 and ATTanz_1_4G28350 and ATTanz_1_5G66040 and AtCg00070 and AtCg00080 and AtCg00220 and AtCg00270 and AtCg00300 and AtCg00550 and AtCg00560 and AtCg00570 and AtCg00580 and AtCg00690 and AtCg00700) or (ATTanz_1_CG10430 and ATTanz_1_CG11150 and ATTanz_1_CG11460 and ATTanz_1_CG12230 and ATTanz_1_1G15490 and ATTanz_1_1G42390 and ATTanz_1_1G59910 and ATTanz_1_1G70640 and ATTanz_1_2G14190 and ATTanz_1_2G29960 and ATTanz_1_3G30260 and ATTanz_1_4G28350 and ATTanz_1_5G66040 and AtCg00070 and AtCg00080 and AtCg00220 and AtCg00270 and AtCg00300 and AtCg00550 and AtCg00560 and AtCg00570 and AtCg00580 and AtCg00690 and AtCg00700) or (ATTanz_1_CG10540 and ATTanz_1_CG11040 and ATTanz_1_CG11450 and ATTanz_1_CG12230 and ATTanz_1_1G15490 and ATTanz_1_1G42390 and ATTanz_1_1G59910 and ATTanz_1_1G70640 and ATTanz_1_2G14190 and ATTanz_1_2G29960 and ATTanz_1_3G30260 and ATTanz_1_4G28350 and ATTanz_1_5G66040 and AtCg00070 and AtCg00080 and AtCg00220 and AtCg00270 and AtCg00300 and AtCg00550 and AtCg00560 and AtCg00570 and AtCg00580 and AtCg00690 and AtCg00700) or (ATTanz_1_CG10540 and ATTanz_1_CG11030 and ATTanz_1_CG11460 and ATTanz_1_CG12230 and ATTanz_1_1G15490 and ATTanz_1_1G42390 and ATTanz_1_1G59910 and ATTanz_1_1G70640 and ATTanz_1_2G14190 and ATTanz_1_2G29960 and